# Carbon metabolism - Lactiplantibacillus plantarum B21
KEGG pathway lpb01200
Organism: Lactiplantibacillus plantarum B21 (Prokaryotes > Bacteria > Bacilli > Lactiplantibacillus)
The steps and any description are KEGG's general ones. This genome's genes are matched to them by orthology.
Class: Pathway map

[Pentose phosphate pathway (Pentose phosphate cycle) (module M00004, complete in this genome)]
Step 1: beta-D-Glucose 6-phosphate => D-Glucono-1,5-lactone 6-phosphate. beta-D-Glucose 6-phosphate + NADP+ <=> D-Glucono-1,5-lactone 6-phosphate + NADPH + H+ (R02736, EC 1.1.1.363, 1.1.1.49). Catalysed by glucose-6-phosphate 1-dehydrogenase: SH83_11300. Alternatively: beta-D-Glucose 6-phosphate + NAD+ <=> D-Glucono-1,5-lactone 6-phosphate + NADH + H+ (R10907, EC 1.1.1.363). Catalysed by glucose-6-phosphate 1-dehydrogenase: SH83_11300.
Step 2: D-Glucono-1,5-lactone 6-phosphate => 6-Phospho-D-gluconate. D-Glucono-1,5-lactone 6-phosphate + H2O <=> 6-Phospho-D-gluconate (R02035, EC 3.1.1.31). Catalysed by 6-phosphogluconolactonase: SH83_09385.
Step 3: 6-Phospho-D-gluconate => D-Ribulose 5-phosphate. 6-Phospho-D-gluconate + NADP+ <=> D-Ribulose 5-phosphate + CO2 + NADPH + H+ (R01528, EC 1.1.1.44). Catalysed by 6-phosphogluconate dehydrogenase: SH83_05200, SH83_06405. Alternatively: 6-Phospho-D-gluconate + NAD+ <=> D-Ribulose 5-phosphate + CO2 + NADH + H+ (R10221, EC 1.1.1.343). Catalysed by 6-phosphogluconate dehydrogenase: SH83_05200, SH83_06405.
Step 4: D-Ribulose 5-phosphate <=> D-Xylulose 5-phosphate (R01529, EC 5.1.3.1). Catalysed by ribulose-phosphate 3-epimerase: SH83_06750.
Step 5: From the product of step 3: D-Ribulose 5-phosphate <=> D-Ribose 5-phosphate. D-Ribose 5-phosphate <=> D-Ribulose 5-phosphate (R01056, EC 5.3.1.6). Catalysed by ribose 5-phosphate isomerase A: SH83_01560, SH83_02620.
Step 6: D-Ribose 5-phosphate + D-Xylulose 5-phosphate <=> Sedoheptulose 7-phosphate + D-Glyceraldehyde 3-phosphate. Sedoheptulose 7-phosphate + D-Glyceraldehyde 3-phosphate <=> D-Ribose 5-phosphate + D-Xylulose 5-phosphate (R01641, EC 2.2.1.1). Catalysed by transketolase: SH83_04480, SH83_14675.
Step 7: Sedoheptulose 7-phosphate + D-Glyceraldehyde 3-phosphate <=> D-Erythrose 4-phosphate + D-Fructose 6-phosphate (R08575, EC 2.2.1.2). Catalysed by transaldolase: SH83_14680.
Step 8: D-Erythrose 4-phosphate + D-Xylulose 5-phosphate <=> D-Fructose 6-phosphate + D-Glyceraldehyde 3-phosphate. D-Fructose 6-phosphate + D-Glyceraldehyde 3-phosphate <=> D-Erythrose 4-phosphate + D-Xylulose 5-phosphate (R01067, EC 2.2.1.1). Catalysed by transketolase: SH83_04480, SH83_14675.
Step 9: D-Fructose 6-phosphate <=> alpha-D-Glucose 6-phosphate. alpha-D-Glucose 6-phosphate <=> D-Fructose 6-phosphate (R13199, EC 5.3.1.9). Catalysed by glucose-6-phosphate isomerase: pgi (SH83_10655).
Step 10: alpha-D-Glucose 6-phosphate <=> beta-D-Glucose 6-phosphate (R02739, EC 5.3.1.9). Catalysed by glucose-6-phosphate isomerase: pgi.

[Glycolysis (Embden-Meyerhof pathway), glucose => pyruvate (module M00001, complete in this genome)]
Step 1: alpha-D-Glucose => alpha-D-Glucose 6-phosphate. ATP + alpha-D-Glucose <=> ADP + alpha-D-Glucose 6-phosphate (R01786, EC 2.7.1.2). Catalysed by glucokinase: SH83_06535.
Step 2: alpha-D-Glucose 6-phosphate <=> D-Fructose 6-phosphate. Reaction R13199 (pgi), as in step 9 of module M00004.
Step 3: D-Fructose 6-phosphate => D-Fructose 1,6-bisphosphate. ATP + D-Fructose 6-phosphate <=> ADP + D-Fructose 1,6-bisphosphate (R00756, EC 2.7.1.11). Catalysed by 6-phosphofructokinase 1: SH83_07865.
Step 4: D-Fructose 1,6-bisphosphate <=> Glycerone phosphate + D-Glyceraldehyde 3-phosphate (R01068, EC 4.1.2.13). Catalysed by fructose-bisphosphate aldolase, class II: SH83_01440.
Step 5: Glycerone phosphate <=> D-Glyceraldehyde 3-phosphate. D-Glyceraldehyde 3-phosphate <=> Glycerone phosphate (R01015, EC 5.3.1.1). Catalysed by triosephosphate isomerase (TIM): tpiA (SH83_03190).
Step 6: D-Glyceraldehyde 3-phosphate <=> 3-Phospho-D-glyceroyl phosphate. D-Glyceraldehyde 3-phosphate + Orthophosphate + NAD+ <=> 3-Phospho-D-glyceroyl phosphate + NADH + H+ (R01061, EC 1.2.1.12). Catalysed by glyceraldehyde 3-phosphate dehydrogenase (phosphorylating): SH83_03180.
Step 7: 3-Phospho-D-glyceroyl phosphate <=> 3-Phospho-D-glycerate. ATP + 3-Phospho-D-glycerate <=> ADP + 3-Phospho-D-glyceroyl phosphate (R01512, EC 2.7.2.3). Catalysed by phosphoglycerate kinase: SH83_03185.
Step 8: 3-Phospho-D-glycerate <=> 2-Phospho-D-glycerate. 2-Phospho-D-glycerate <=> 3-Phospho-D-glycerate (R01518, EC 5.4.2.11). Catalysed by 2,3-bisphosphoglycerate-dependent phosphoglycerate mutase: SH83_02605, gpmA (SH83_13225).
Step 9: 2-Phospho-D-glycerate <=> Phosphoenolpyruvate. 2-Phospho-D-glycerate <=> Phosphoenolpyruvate + H2O (R00658, EC 4.2.1.11). Catalysed by enolase 1/2/3: eno (SH83_03195), SH83_07955.
Step 10: Phosphoenolpyruvate => Pyruvate. ATP + Pyruvate <=> ADP + Phosphoenolpyruvate (R00200, EC 2.7.1.40). Catalysed by pyruvate kinase: SH83_07860.

[Cysteine biosynthesis, serine => cysteine (module M00021, complete in this genome)]
Step 1: L-Serine => O-Acetyl-L-serine. L-Serine + Acetyl-CoA <=> O-Acetyl-L-serine + CoA (R00586, EC 2.3.1.30). Catalysed by serine O-acetyltransferase: SH83_01070.
Step 2: O-Acetyl-L-serine + Hydrogen sulfide => L-Cysteine. O-Acetyl-L-serine + Hydrogen sulfide <=> L-Cysteine + Acetate (R00897, EC 2.5.1.47). Catalysed by cysteine synthase: SH83_01080.

[Phosphate acetyltransferase-acetate kinase pathway, acetyl-CoA => acetate (module M00579, complete in this genome)]
Step 1: Acetyl-CoA <=> Acetyl phosphate. Acetyl-CoA + Orthophosphate <=> CoA + Acetyl phosphate (R00230, EC 2.3.1.8). Catalysed by phosphate acetyltransferase: SH83_03260.
Step 2: Acetyl phosphate <=> Acetate. ATP + Acetate <=> ADP + Acetyl phosphate (R00315, EC 2.7.2.1). Catalysed by acetate kinase: SH83_00895, SH83_01335, SH83_09635.

[Serine biosynthesis, glycerate-3P => serine (module M00020, partly present)]
Step 1: 3-Phospho-D-glycerate => 3-Phosphonooxypyruvate. 3-Phospho-D-glycerate + NAD+ <=> 3-Phosphonooxypyruvate + NADH + H+ (R01513, EC 1.1.1.95). Catalysed by D-3-phosphoglycerate dehydrogenase / 2-oxoglutarate reductase: SH83_00860.
Step 2: 3-Phosphonooxypyruvate => O-Phospho-L-serine. O-Phospho-L-serine + 2-Oxoglutarate <=> 3-Phosphonooxypyruvate + L-Glutamate (R04173, EC 2.6.1.52). Catalysed by phosphoserine aminotransferase: SH83_00865.
Step 3: O-Phospho-L-serine => L-Serine. Reaction R00582. No gene is listed for this step.

[Further reactions]
- Acetyl-CoA => Malonyl-CoA. ATP + Acetyl-CoA + HCO3- <=> ADP + Orthophosphate + Malonyl-CoA (R00742, EC 6.4.1.2). Catalysed by acetyl-CoA carboxylase, biotin carboxylase subunit: SH83_02575, SH83_06970; acetyl-CoA carboxylase carboxyl transferase subunit alpha: SH83_02585, SH83_06980; acetyl-CoA carboxylase carboxyl transferase subunit beta: SH83_02580, SH83_06975; acetyl-CoA carboxylase biotin carboxyl carrier protein: SH83_01595, SH83_02570, SH83_06960.
- Fumarate <=> (S)-Malate. (S)-Malate <=> Fumarate + H2O (R01082, EC 4.2.1.2). Catalysed by fumarate hydratase, class II: SH83_04615.
- Pyruvate => Phosphoenolpyruvate. ATP + Pyruvate + H2O <=> AMP + Phosphoenolpyruvate + Orthophosphate (R00199, EC 2.7.9.2). Catalysed by pyruvate, water dikinase: SH83_07920.
- D-Erythrose 4-phosphate + Glycerone phosphate => Sedoheptulose 1,7-bisphosphate. Sedoheptulose 1,7-bisphosphate <=> Glycerone phosphate + D-Erythrose 4-phosphate (R01829, EC 4.1.2.13). Catalysed by fructose-bisphosphate aldolase, class II: SH83_01440.
- Pyruvate => Oxaloacetate. ATP + Pyruvate + HCO3- <=> ADP + Orthophosphate + Oxaloacetate (R00344, EC 6.4.1.1). Catalysed by pyruvate carboxylase: SH83_09070.
- Hydrogen peroxide => Oxygen. 2 Hydrogen peroxide <=> Oxygen + 2 H2O (R00009, EC 1.11.1.6). Catalysed by catalase: SH83_14800.
- Glycine => L-Serine. 5,10-Methylenetetrahydrofolate + Glycine + H2O <=> Tetrahydrofolate + L-Serine (R00945, EC 2.1.2.1). Catalysed by glycine hydroxymethyltransferase: glyA (SH83_10175).
- Glycine => Ammonia. Glycine + Tetrahydrofolate + NAD+ <=> 5,10-Methylenetetrahydrofolate + Ammonia + CO2 + NADH + H+ (R01221, EC 1.4.1.27). Catalysed by dihydrolipoyl dehydrogenase: SH83_09120; glycine cleavage system H protein: SH83_01310, SH83_10090.
- (S)-Malate <=> Pyruvate. (S)-Malate + NAD+ <=> Pyruvate + CO2 + NADH + H+ (R00214, EC 1.1.1.38). Catalysed by malate dehydrogenase (oxaloacetate-decarboxylating): SH83_04565.
- Formate + Tetrahydrofolate => 10-Formyltetrahydrofolate. Tetrahydrofolate + Formate + ATP <=> ADP + Orthophosphate + 10-Formyltetrahydrofolate (R00943, EC 6.3.4.3). Catalysed by formate--tetrahydrofolate ligase: SH83_07390.
- 10-Formyltetrahydrofolate => 5,10-Methenyltetrahydrofolate. 5,10-Methenyltetrahydrofolate + H2O <=> 10-Formyltetrahydrofolate + H+ (R01655, EC 3.5.4.9). Catalysed by methylenetetrahydrofolate dehydrogenase (NADP+) / methenyltetrahydrofolate cyclohydrolase: SH83_06645.
- 5,10-Methenyltetrahydrofolate => 5,10-Methylenetetrahydrofolate. 5,10-Methylenetetrahydrofolate + NADP+ <=> 5,10-Methenyltetrahydrofolate + NADPH (R01220, EC 1.5.1.5). Catalysed by methylenetetrahydrofolate dehydrogenase (NADP+) / methenyltetrahydrofolate cyclohydrolase: SH83_06645.
- 2-Dehydro-3-deoxy-D-gluconate => 2-Dehydro-3-deoxy-6-phospho-D-gluconate. ATP + 2-Dehydro-3-deoxy-D-gluconate <=> ADP + 2-Dehydro-3-deoxy-6-phospho-D-gluconate (R01541, EC 2.7.1.45). Catalysed by 2-dehydro-3-deoxygluconokinase: SH83_01065.
- Oxaloacetate => Phosphoenolpyruvate. ATP + Oxaloacetate <=> ADP + Phosphoenolpyruvate + CO2 (R00341, EC 4.1.1.49). Catalysed by phosphoenolpyruvate carboxykinase (ATP): SH83_14140.
- Dihydrolipoylprotein => Lipoylprotein. Dihydrolipoylprotein + NAD+ <=> Lipoylprotein + NADH + H+ (R03815, EC 1.8.1.4). Catalysed by dihydrolipoyl dehydrogenase: SH83_09120.
- D-Ribose 5-phosphate <=> 5-Phospho-alpha-D-ribose 1-diphosphate. ATP + D-Ribose 5-phosphate <=> AMP + 5-Phospho-alpha-D-ribose 1-diphosphate (R01049, EC 2.7.6.1). Catalysed by ribose-phosphate pyrophosphokinase: SH83_02060, SH83_09175.
- Pyruvate => Acetyl-CoA. Pyruvate + CoA + NAD+ <=> Acetyl-CoA + CO2 + NADH + H+ (R00209, EC 1.2.1.104). Catalysed by pyruvate dehydrogenase E1 component subunit alpha: SH83_09135; pyruvate dehydrogenase E1 component subunit beta: SH83_09130; dihydrolipoyl dehydrogenase: SH83_09120; pyruvate dehydrogenase E2 component (dihydrolipoyllysine-residue acetyltransferase): SH83_09125.
- 2-Oxoglutarate => Succinyl-CoA. 2-Oxoglutarate + CoA + NAD+ <=> Succinyl-CoA + CO2 + NADH + H+ (R08549, EC 1.2.1.105). Catalysed by dihydrolipoyl dehydrogenase: SH83_09120.
- alpha-D-Glucose 6-phosphate <=> beta-D-Fructose 6-phosphate (R02740, EC 5.3.1.9). Catalysed by glucose-6-phosphate isomerase: pgi.
- L-Serine => Ammonia + Pyruvate. L-Serine <=> Pyruvate + Ammonia (R00220, EC 4.3.1.17). Catalysed by L-serine dehydratase: SH83_02115, SH83_02120.
- D-Gluconic acid => 6-Phospho-D-gluconate. ATP + D-Gluconic acid <=> ADP + 6-Phospho-D-gluconate (R01737, EC 2.7.1.12). Catalysed by gluconokinase: SH83_05195.

[Modules complete in this genome]
- Cysteine biosynthesis, serine => cysteine (M00021)
- Glycolysis, core module involving three-carbon compounds (M00002)
- Pentose phosphate pathway (Pentose phosphate cycle) (M00004)
- PRPP biosynthesis, ribose-5P => PRPP (M00005)
- Pentose phosphate pathway, oxidative phase, glucose-6P => ribulose-5P (M00006)
- Glycolysis (Embden-Meyerhof pathway), glucose => pyruvate (M00001)
- Pentose phosphate pathway, non-oxidative phase, fructose-6P => ribose-5P (M00007)
- Phosphate acetyltransferase-acetate kinase pathway, acetyl-CoA => acetate (M00579)
- Pyruvate oxidation, pyruvate => acetyl-CoA (M00307)
